AGORA2 Enterococcus faecalis B2864: Tyrosine metabolism
Organism: Enterococcus faecalis B2864
5 reactions and 6 genes.

1. 3-Hydroxy-L-Tyrosine Carboxy-Lyase (3HLYTCL), EC 4.1.1.28
   L-dopa + proton => Carbon dioxide + Dopamine  (cytosol)
   Genes: 1157392.3.617.peg

2. prephenate dehydrogenase (PPND), EC 1.3.1.12
   Nicotinamide adenine dinucleotide + Prephenate => 3-(4-hydroxyphenyl)pyruvate + Carbon dioxide + Nicotinamide adenine dinucleotide - reduced  (cytosol)
   Genes: 1157392.3.1510_15.peg

3. Tyrosine Transaminase (TYRTA), EC 2.6.1.1, 2.6.1.5, 2.6.1.57, 2.6.1.9
   2-Oxoglutarate + L-tyrosine <=> 3-(4-hydroxyphenyl)pyruvate + L-glutamate  (cytosol)
   Genes: 1157392.3.157_21.peg or 1157392.3.2220_21.peg or 1157392.3.863_21.peg

4. PrephenateNADP+ oxidoreductase(decarboxylating) (PPND2), EC 1.3.1.13
   Nicotinamide adenine dinucleotide phosphate + Prephenate => 3-(4-hydroxyphenyl)pyruvate + Carbon dioxide + Nicotinamide adenine dinucleotide phosphate - reduced  (cytosol)
   Genes: SOQ_RS12405

5. L-Tyrosine Carboxy-Lyase (TYRCBOX), EC 4.1.1.25, 4.1.1.28
   proton + L-tyrosine => Carbon dioxide + Tyramine  (cytosol)
   Genes: 1157392.3.617.peg